Path2Models BMID000000140613: Taurine and hypotaurine metabolism
Organism: Haemophilus parasuis serovar 5 (strain SH0165)
4 reactions and 10 genes.
The model assigns no subsystems; reactions are grouped by the KEGG pathway of their KEGG reaction, so a group may be only a fragment of its pathway. Arrows are two-way because the pipeline did not curate directions.

- H2O + L-alanine zwitterion + NAD(+) <-> H(+) + NADH(2-) + NH4(+) + pyruvate in the intracellular. L-Alanine:NAD+ oxidoreductase (deaminating) (EC 1.4.1.1), encoded by HAPS_1913 or HAPS_1258 or MetaCyc_GH24_1913_MONOMER.
- H2O + NAD(+) + L-glutamate <-> H(+) + NADH(2-) + NH4(+) + 2-oxoglutarate in the intracellular. L-glutamate:NAD+ oxidoreductase (deaminating) (EC 1.4.1.2, 1.4.1.3, 1.4.1.4), encoded by HAPS_0403 or HAPS_2101 or HAPS_2102.
- CoA + acetyl phosphate(2-) <-> acetyl-CoA(4-) + phosphate in the intracellular. acetyl-CoA:phosphate acetyltransferase (EC 2.3.1.8), encoded by HAPS_0393 or MetaCyc_GH24_394_MONOMER.
- acetyl phosphate(2-) + ADP <-> acetate + ATP in the intracellular. ATP:acetate phosphotransferase (EC 2.7.2.1, 2.7.2.15), encoded by HAPS_0392 or MetaCyc_GH24_392_MONOMER.

Genes: HAPS_1913, HAPS_1258, MetaCyc_GH24_1913_MONOMER, HAPS_0393, MetaCyc_GH24_394_MONOMER, HAPS_0392, MetaCyc_GH24_392_MONOMER, HAPS_0403, HAPS_2101, HAPS_2102